Gut microbiome atlas model msp_0905c: Reactions with no subsystem (part 2 of 3)
Organism: Treponema succinifaciens (metagenomic species pangenome msp_0905c)
434 reactions.

142. ATP:D-hexose 6-phosphotransferase (rxn02057), EC 2.7.1.1
   ATP + Sorbitol -> ADP + Sorbitol 6-phosphate  (cytosol)

143. dTDPglucose 4-epimerase (rxn02138), EC 5.1.3.2
   dTDPglucose <-> dTDP-galactose  (cytosol)

144. 2-Acetolactate methylmutase (rxn02187), EC 5.4.99.3, 1.1.1.86
   2-Oxo-3-hydroxyisovalerate -> ALCTT  (cytosol)

145. 3'-Ribonucleotide phosphohydrolase (rxn02195), EC 3.1.3.6
   H2O + 3'-Ribonucleotide -> Phosphate + H+ + Ribonucleoside  (cytosol)

146. Nucleoside-2',3'-cyclic-phosphate 3'-nucleotidohydrolase (rxn02454), EC 3.1.4.16
   H2O + 2',3'-Cyclic nucleotide -> Nucleoside 3'-phosphate  (cytosol)

147. Galactosylglycerol galactohydrolase (rxn02581), EC 3.2.1.23
   H2O + Galactosylglycerol -> Glycerol + Galactose  (cytosol)

148. (S)-Methylmalonate semialdehyde:oxygen oxidoreductase (rxn02730), EC 1.2.3.1
   H2O + O2 + 3-Oxo-2-methylpropanoate -> 2 H+ + O2- + Methylmalonate  (cytosol)

149. N-Acetylmuramoyl-Ala amidohydrolase (rxn02875), EC 3.5.1.28
   H2O + N-Acetylmuramoyl-Ala <-> L-Alanine + N-Acetyl-D-muramoate  (cytosol)

150. N-Acetylmuramoyl-Ala amidohydrolase (rxn14346), EC 3.5.1.28
   H2O + N-Acetylmuramoyl-Ala <-> L-Alanine + N-Acetylmuramate  (cytosol)

151. Trihexosylceramide N-acetylhexosaminohydrolase (rxn02922), EC 3.2.1.52
   H2O + Globoside -> N-Acetyl-D-chondrosamine + Trihexosylceramide  (cytosol)

152. 3-Phospho-D-erythronate hydro-lyase (rxn02936), EC 4.2.1.11
   3-Phospho-D-erythronate <-> H2O + Phosphoenol-4-deoxy-3-tetrulosonate  (cytosol)

153. (S)-4-Amino-5-oxopentanoate:NADP+ 5-oxidoreductase (rxn02990), EC 1.2.1.41
   NADP + Phosphate + L-Glutamate1-semialdehyde <-> NADPH + L-Glutamyl 1-phosphate  (cytosol)

154. 1-(1-Alkenyl)-sn-glycero-3-phosphocholine acylhydrolase (rxn03102), EC 3.1.1.5
   H2O + 1-Alkenylglycerophosphocholine -> H+ + Glycerophosphocholine + Alkenate  (cytosol)

155. ATP:L-methione S-adenosyltransferase (rxn03264), EC 2.5.1.6
   H2O + ATP + Selenomethionine <-> Phosphate + PPi + Se-Adenosylselenomethionine  (cytosol)

156. dTDP-6-deoxy-L-mannose:NADP+ 4-oxidoreductase (rxn03269), EC 1.1.1.133
   NADPH + H+ + GDP-4-oxo-L-rhamnose -> NADP + GDP-L-rhamnose  (cytosol)

157. rxn03282, EC 1.1.1.1
   NAD + 5beta-Cholestane-3alpha,7alpha,26-triol <-> NADH + H+ + 3alpha,7alpha-Dihydroxy-5beta-cholestan-26-al  (cytosol)

158. 5-Hydroxyindoleacetaldehyde:oxygen oxidoreductase (rxn03355), EC 1.2.3.1
   H2O + 5-Hydroxyindoleacetaldehyde -> 3 H+ + 5-Hydroxyindoleacetate  (cytosol)

159. Bilirubin beta-diglucuronide glucuronosohydrolase (rxn03387), EC 3.2.1.31
   2 H2O + 4 H+ + Bilirubin-bisglucuronoside -> 2 Glucuronate + D-Urobilinogen  (cytosol)

160. Bilirubin beta-diglucuronide glucuronosohydrolase (rxn11641), EC 1.-.-.-, 3.2.1.31
   2 H2O + 6 H+ + Bilirubin-bisglucuronoside + Donor <-> 2 Glucuronate + D-Urobilinogen + Oxidized donor  (cytosol)

161. Undecaprenyl-diphospho-N-acetylmuramoyl-(N-acetylglucosamine)- (rxn03409), EC 6.3.1.2
   ATP + NH3 + Undecaprenyl-diphospho-N-acetylmuramoyl--N-acetylglucosamine-L-ala-D-glu-meso-2-6-diaminopimeloyl-D-ala-D-ala -> ADP + Phosphate + H+ + Undecaprenyl-diphospho-N-acetylmuramoyl-(N-acetylglucosamine)-L-alanyl-D-glutaminyl-meso-2,6-diaminopimeloyl-D-alanyl-D-alanine  (cytosol)

162. Gal-beta1->3GalNAc-beta1->4Gal-beta1->4Glc-beta1->1'Cer (rxn03462), EC 3.2.1.23
   H2O + GA1 -> Galactose + GA2  (cytosol)

163. beta-D-Galactosyl-1,4-beta-D-glucosylceramide (rxn02495), EC 3.2.1.52
   H2O + GA2 -> N-Acetyl-D-chondrosamine + LacCer  (cytosol)

164. Acylneuraminyl hydrolase (rxn03465), EC 3.2.1.18
   H2O + GQ1 -> Neu5Ac + GT1b  (cytosol)

165. rxn03467, EC 3.2.1.18
   H2O + GT1b -> Neu5Ac + GD1b  (cytosol)

166. rxn03548, EC 1.1.1.1
   trans-3-Chloro-2-propene-1-ol -> 2 H+ + 3-Chloroallyl aldehyde  (cytosol)

167. rxn03549, EC 1.1.1.1
   cis-3-Chloro-2-propene-1-ol -> 2 H+ + 3-Chloroallyl aldehyde  (cytosol)

168. trans-hexaprenyltranstransferase (rxn03891), EC 2.5.1.30
   Isopentenyldiphosphate + all-trans-Hexaprenyl diphosphate -> PPi + all-trans-Heptaprenyl diphosphate  (cytosol)

169. di-trans,poly-cis-decaprenyl-diphosphate:isopentenyl-diphosphate (rxn05030), EC 2.5.1.31
   Isopentenyldiphosphate + all trans Decaprenyl diphosphate -> PPi + Bactoprenyl diphosphate  (cytosol)

170. murein polymerizing transglycosylase 2 (three linked units) (rxn08958)
   Undecaprenyl-diphospho-N-acetylmuramoyl--N-acetylglucosamine-L-ala-D-glu-meso-2-6-diaminopimeloyl-D-ala-D-ala + two linked disacharide pentapeptide murein units (uncrosslinked, middle of chain) <-> Bactoprenyl diphosphate + three linked disacharide pentapeptide murein units (uncrosslinked, middle of chain)  (cytosol)

171. murein crosslinking transpeptidase 1A:(A2pm->D-ala) (periplasm) (rxn08889)
   three linked disacharide pentapeptide murein units (uncrosslinked, middle of chain) <-> 2 D-Alanine + three disacharide linked murein units (pentapeptide crosslinked tetrapeptide (A2pm->D-ala) tetrapeptide corsslinked tetrapeptide (A2pm->D-ala)) (middle of chain)  (cytosol)

172. murein D,D-carboxypeptidase (murein5px4p) (periplasm) (rxn08890), EC 3.4.16.4
   H2O + two disacharide linked murein units, pentapeptide crosslinked tetrapeptide (A2pm->D-ala) (middle of chain) <-> D-Alanine + two disacharide linked murein units, tetrapeptide corsslinked tetrapeptide (A2pm->D-ala) (middle of chain)  (cytosol)

173. murein D,D-carboxypeptidase (murein5px4px4p) (periplasm) (rxn08891), EC 3.4.16.4
   H2O + three disacharide linked murein units (pentapeptide crosslinked tetrapeptide (A2pm->D-ala) tetrapeptide corsslinked tetrapeptide (A2pm->D-ala)) (middle of chain) <-> D-Alanine + three disacharide linked murein units (tetrapeptide crosslinked tetrapeptide (A2pm->D-ala) & tetrapeptide corsslinked tetrapeptide (A2pm->D-ala)) (middle of chain)  (cytosol)

174. murein D,D-carboxypeptidase (murein5p5p) (periplasm) (rxn08892), EC 3.4.16.4
   H2O + two linked disacharide pentapeptide murein units (uncrosslinked, middle of chain) <-> D-Alanine + two linked disacharide pentapeptide and tetrapeptide murein units (uncrosslinked, middle of chain)  (cytosol)

175. murein D,D-carboxypeptidase (murein5p4p) (periplasm) (rxn08893), EC 3.4.16.4
   H2O + two linked disacharide pentapeptide and tetrapeptide murein units (uncrosslinked, middle of chain) <-> D-Alanine + two linked disacharide tetrapeptide murein units (uncrosslinked, middle of chain)  (cytosol)

176. murein D,D-carboxypeptidase (murein5p3p) (periplasm) (rxn08894), EC 3.4.16.4
   H2O + two linked disacharide pentapeptide and tripeptide murein units (uncrosslinked, middle of chain) <-> D-Alanine + two linked disacharide tetrapeptide and tripeptide murein units (uncrosslinked, middle of chain)  (cytosol)

177. murein L,D-carboxypeptidase (murein4p4p) (periplasm) (rxn08927), EC 3.4.17.13
   H2O + two linked disacharide tetrapeptide murein units (uncrosslinked, middle of chain) <-> D-Alanine + two linked disacharide tetrapeptide and tripeptide murein units (uncrosslinked, middle of chain)  (cytosol)

178. murein L,D-carboxypeptidase (murein4p3p) (periplasm) (rxn08929), EC 3.4.17.13
   H2O + two linked disacharide tetrapeptide and tripeptide murein units (uncrosslinked, middle of chain) <-> D-Alanine + two linked disacharide tripeptide murein units (uncrosslinked, middle of chain)  (cytosol)

179. murein D,D-endopeptidase (murein5px4p) (periplasm) (rxn08897)
   H2O + two disacharide linked murein units, pentapeptide crosslinked tetrapeptide (A2pm->D-ala) (middle of chain) <-> two linked disacharide pentapeptide and tetrapeptide murein units (uncrosslinked, middle of chain)  (cytosol)

180. 5'-ribonucleotide phosphohydrolase (rxn05050), EC 3.1.3.5
   H2O + 5'-Ribonucleotide -> Phosphate + H+ + Ribonucleoside  (cytosol)

181. FACOAL140(ISO) (rxn05247), EC 6.2.1.3
   ATP + CoA + H+ + fa1 -> PPi + AMP + fa1coa  (cytosol)

182. G3POA_BS (rxn05269), EC 2.3.1.15
   Glycerol-3-phosphate + 0.1 Palmitoyl-CoA + 0.03 strcoa + 0.03 Myristoyl-CoA + 0.07 fa11coa + 0.17 fa12coa + 0.01 fa1coa + 0.2 fa3coa + 0.34 fa4coa + 0.05 fa6coa <-> CoA + 0.01 1ag3p_BS  (cytosol)

183. glycerol-3-phosphate O-acyltransferase (rxn10410), EC 2.3.1.15
   Glycerol-3-phosphate + 0.1 Palmitoyl-CoA + 0.03 strcoa + 0.03 Myristoyl-CoA + 0.07 Iso-C17:0 CoA + 0.17 Anteiso-C17:0 CoA + 0.01 Iso-C14:0 CoA + 0.2 Iso-C15:0 CoA + 0.34 Anteiso-C15:0 CoA + 0.05 Iso-C16:0 CoA <-> CoA + 0.01 1ag3p_BS  (cytosol)

184. isotetradecanoyl-glycerol-3-phosphate O-acyltransferase (rxn10207), EC 2.3.1.15
   Glycerol-3-phosphate + fa1coa -> CoA + 1-isotetradecanoyl-sn-glycerol 3-phosphate  (cytosol)

185. isotetradecanoyl-1-acylglycerol-3-phosphate O-acyltransferase (rxn10216), EC 2.3.1.51
   fa1coa + 1-isotetradecanoyl-sn-glycerol 3-phosphate -> CoA + 1,2-diisotetradecanoyl-sn-glycerol 3-phosphate  (cytosol)

186. FACOAL150(anteiso) (rxn05248), EC 6.2.1.3
   ATP + CoA + H+ + fa4 -> PPi + AMP + fa4coa  (cytosol)

187. anteisopentadecanoyl-glycerol-3-phosphate O-acyltransferase (rxn10209), EC 2.3.1.15
   Glycerol-3-phosphate + fa4coa -> CoA + 1-anteisopentadecanoyl-sn-glycerol 3-phosphate  (cytosol)

188. anteisopentadecanoyl-1-acylglycerol-3-phosphate O-acyltransferase (rxn10218), EC 2.3.1.51
   fa4coa + 1-anteisopentadecanoyl-sn-glycerol 3-phosphate -> CoA + 1,2-dianteisopentadecanoyl-sn-glycerol 3-phosphate  (cytosol)

189. FACOAL150(ISO) (rxn05249), EC 6.2.1.3
   ATP + CoA + H+ + fa3 -> PPi + AMP + fa3coa  (cytosol)

190. isopentadecanoyl-glycerol-3-phosphate O-acyltransferase (rxn10208), EC 2.3.1.15
   Glycerol-3-phosphate + fa3coa -> CoA + 1-isopentadecanoyl-sn-glycerol 3-phosphate  (cytosol)

191. isopentadecanoyl-1-acylglycerol-3-phosphate O-acyltransferase (rxn10217), EC 2.3.1.51
   fa3coa + 1-isopentadecanoyl-sn-glycerol 3-phosphate -> CoA + 1,2-diisopentadecanoyl-sn-glycerol 3-phosphate  (cytosol)

192. FACOAL160(ISO) (rxn05250), EC 6.2.1.3
   ATP + CoA + H+ + fa6 -> PPi + AMP + fa6coa  (cytosol)

193. isohexadecanoyl-glycerol-3-phosphate O-acyltransferase (rxn10210), EC 2.3.1.15
   Glycerol-3-phosphate + fa6coa -> CoA + 1-isohexadecanoyl-sn-glycerol 3-phosphate  (cytosol)

194. isohexadecanoyl-1-acylglycerol-3-phosphate O-acyltransferase (rxn10219), EC 2.3.1.51
   fa6coa + 1-isohexadecanoyl-sn-glycerol 3-phosphate -> CoA + 1,2-diisohexadecanoyl-sn-glycerol 3-phosphate  (cytosol)

195. FACOAL170(anteiso) (rxn05251), EC 6.2.1.3
   ATP + CoA + H+ + fa12 -> PPi + AMP + fa12coa  (cytosol)

196. anteisoheptadecanoyl-glycerol-3-phosphate O-acyltransferase (rxn10206), EC 2.3.1.15
   Glycerol-3-phosphate + fa12coa -> CoA + 1-anteisoheptadecanoyl-sn-glycerol 3-phosphate  (cytosol)

197. anteisoheptadecanoyl-1-acylglycerol-3-phosphate O-acyltransferase (rxn10215), EC 2.3.1.51
   fa12coa + 1-anteisoheptadecanoyl-sn-glycerol 3-phosphate -> CoA + 1,2-dianteisoheptadecanoyl-sn-glycerol 3-phosphate  (cytosol)

198. FACOAL170(ISO) (rxn05252), EC 6.2.1.3
   ATP + CoA + H+ + fa11 -> PPi + AMP + fa11coa  (cytosol)

199. isoheptadecanoyl-glycerol-3-phosphate O-acyltransferase (rxn10205), EC 2.3.1.15
   Glycerol-3-phosphate + fa11coa -> CoA + 1-isoheptadecanoyl-sn-glycerol 3-phosphate  (cytosol)

200. isoheptadecanoyl-1-acylglycerol-3-phosphate O-acyltransferase (rxn10214), EC 2.3.1.51
   fa11coa + 1-isoheptadecanoyl-sn-glycerol 3-phosphate -> CoA + 1,2-diisoheptadecanoyl-sn-glycerol 3-phosphate  (cytosol)

201. tetradecanoyl-ACP:[acyl-carrier-protein] transferase (rxn05457), EC 2.3.1.1
   CoA + Myristoyl-ACP <-> Myristoyl-CoA + ACP  (cytosol)

202. myristoyl-glycerol-3-phosphate O-acyltransferase (rxn10203), EC 2.3.1.15
   Glycerol-3-phosphate + Myristoyl-CoA -> CoA + 1-tetradecanoyl-sn-glycerol 3-phosphate  (cytosol)

203. 1-tetradecanoyl-sn-glycerol 3-phosphate O-acyltransferase (n-C14:0) (rxn08084), EC 2.3.1.51
   Myristoyl-ACP + 1-tetradecanoyl-sn-glycerol 3-phosphate -> ACP + 1,2-ditetradecanoyl-sn-glycerol 3-phosphate  (cytosol)

204. 1-tetradec-7-enoyl-sn-glycerol 3-phosphate O-acyltransferase (n-C14:1) (rxn08085), EC 2.3.1.51
   Tetradecenoyl-ACP + 1-tetradec-7-enoyl-sn-glycerol 3-phosphate <-> ACP + 1,2-ditetradec-7-enoyl-sn-glycerol 3-phosphate  (cytosol)

205. 1-octadec-7-enoyl-sn-glycerol 3-phosphate O-acyltransferase (n-C18:1) (rxn08089), EC 2.3.1.51
   Octadecenoyl-ACP + 1-octadec-11-enoyl-sn-glycerol 3-phosphate <-> ACP + 1,2-dioctadec-11-enoyl-sn-glycerol 3-phosphate  (cytosol)

206. glycerol-3-phosphate acyltransferase (C14:1) (rxn08548), EC 2.3.1.15
   Glycerol-3-phosphate + Tetradecenoyl-ACP <-> ACP + 1-tetradec-7-enoyl-sn-glycerol 3-phosphate  (cytosol)

207. glycerol-3-phosphate acyltransferase (C18:1) (rxn08552), EC 2.3.1.15
   Glycerol-3-phosphate + Octadecenoyl-ACP <-> ACP + 1-octadec-11-enoyl-sn-glycerol 3-phosphate  (cytosol)

208. Lysophospholipase L1 (2-acylglycerophosphotidate, n-C18:1) (periplasm) (rxn08802), EC 3.1.1.5
   H2O + 1-octadec-11-enoyl-sn-glycerol 3-phosphate -> H+ + Glycerol-3-phosphate + octadecenoate  (cytosol)

209. glycerol-3-phosphate acyltransferase (C12:0) (rxn08546), EC 2.3.1.15
   Glycerol-3-phosphate + Dodecanoyl-ACP -> ACP + 1-dodecanoyl-sn-glycerol 3-phosphate  (cytosol)

210. 1-tetradecanoyl-sn-glycerol 3-phosphate O-acyltransferase (n-C12:0) (rxn08083), EC 2.3.1.51
   Dodecanoyl-ACP + 1-dodecanoyl-sn-glycerol 3-phosphate -> ACP + 1,2-didodecanoyl-sn-glycerol 3-phosphate  (cytosol)

211. Lysophospholipase L1 (2-acylglycerophosphotidate, n-C12:0) (periplasm) (rxn08796), EC 3.1.1.5
   H2O + 1-dodecanoyl-sn-glycerol 3-phosphate -> H+ + Glycerol-3-phosphate + ddca  (cytosol)

212. glycerol-3-phosphate acyltransferase (C14:0) (rxn08547), EC 2.3.1.15
   Glycerol-3-phosphate + Myristoyl-ACP -> ACP + 1-tetradecanoyl-sn-glycerol 3-phosphate  (cytosol)

213. Lysophospholipase L1 (2-acylglycerophosphotidate, n-C14:0) (periplasm) (rxn08797), EC 3.1.1.5
   H2O + 1-tetradecanoyl-sn-glycerol 3-phosphate -> H+ + Glycerol-3-phosphate + Myristic acid  (cytosol)

214. glycerol-3-phosphate acyltransferase (C16:0) (rxn08549), EC 2.3.1.15
   Glycerol-3-phosphate + Palmitoyl-ACP -> ACP + 1-hexadecanoyl-sn-glycerol 3-phosphate  (cytosol)

215. 1-hexadecanoyl-sn-glycerol 3-phosphate O-acyltransferase (n-C16:0) (rxn08086), EC 2.3.1.51
   Palmitoyl-ACP + 1-hexadecanoyl-sn-glycerol 3-phosphate -> ACP + 1,2-dihexadecanoyl-sn-glycerol 3-phosphate  (cytosol)

216. Lysophospholipase L1 (2-acylglycerophosphotidate, n-C16:0) (periplasm) (rxn08799), EC 3.1.1.5
   H2O + 1-hexadecanoyl-sn-glycerol 3-phosphate -> H+ + Glycerol-3-phosphate + Palmitate  (cytosol)

217. glycerol-3-phosphate acyltransferase (C16:1) (rxn08550), EC 2.3.1.15
   Glycerol-3-phosphate + Hexadecenoyl-ACP -> ACP + 1-hexadec-9-enoyl-sn-glycerol 3-phosphate  (cytosol)

218. 1-hexadec-7-enoyl-sn-glycerol 3-phosphate O-acyltransferase (n-C16:1) (rxn08087), EC 2.3.1.51
   Hexadecenoyl-ACP + 1-hexadec-9-enoyl-sn-glycerol 3-phosphate -> ACP + 1,2-dihexadec-9-enoyl-sn-glycerol 3-phosphate  (cytosol)

219. Lysophospholipase L1 (2-acylglycerophosphotidate, n-C16:1) (periplasm) (rxn08800), EC 3.1.1.5
   H2O + 1-hexadec-9-enoyl-sn-glycerol 3-phosphate -> H+ + Glycerol-3-phosphate + hexadecenoate  (cytosol)

220. glycerol-3-phosphate acyltransferase (C18:0) (rxn08551), EC 2.3.1.15
   Glycerol-3-phosphate + Octadecanoyl-ACP -> ACP + 1-octadecanoyl-sn-glycerol 3-phosphate  (cytosol)

221. 1-octadecanoyl-sn-glycerol 3-phosphate O-acyltransferase (n-C18:0) (rxn08088), EC 2.3.1.51
   Octadecanoyl-ACP + 1-octadecanoyl-sn-glycerol 3-phosphate -> ACP + 1,2-dioctadecanoyl-sn-glycerol 3-phosphate  (cytosol)

222. Lysophospholipase L1 (2-acylglycerophosphotidate, n-C18:0) (periplasm) (rxn08801), EC 3.1.1.5
   H2O + 1-octadecanoyl-sn-glycerol 3-phosphate -> H+ + Glycerol-3-phosphate + ocdca  (cytosol)

223. palmitoyl-glycerol-3-phosphate O-acyltransferase (rxn10202), EC 2.3.1.15
   Glycerol-3-phosphate + Palmitoyl-CoA -> CoA + 1-hexadecanoyl-sn-glycerol 3-phosphate  (cytosol)

224. palmitoyl-1-acylglycerol-3-phosphate O-acyltransferase (rxn10211), EC 2.3.1.51
   Palmitoyl-CoA + 1-hexadecanoyl-sn-glycerol 3-phosphate -> CoA + 1,2-dihexadecanoyl-sn-glycerol 3-phosphate  (cytosol)

225. fatty-acid-CoA ligase (octadecanoate transport via vectoral Co-A coupling) (rxn08454), EC 6.2.1.3
   ATP + CoA + H+ + ocdca -> PPi + AMP + strcoa  (cytosol)

226. stearoyl-1-acylglycerol-3-phosphate O-acyltransferase (rxn10213), EC 2.3.1.51
   strcoa + 1-octadecanoyl-sn-glycerol 3-phosphate -> CoA + 1,2-dioctadecanoyl-sn-glycerol 3-phosphate  (cytosol)

227. fatty-acid-CoA ligase (hexadecenoate transport via vectoral Co-A coupling) (rxn08453), EC 6.2.1.3
   ATP + CoA + H+ + hexadecenoate -> PPi + AMP + Hexadecenoyl-CoA  (cytosol)

228. myristoyl-1-acylglycerol-3-phosphate O-acyltransferase (rxn10212), EC 2.3.1.51
   Myristoyl-CoA + 1-tetradecanoyl-sn-glycerol 3-phosphate -> CoA + 1,2-ditetradecanoyl-sn-glycerol 3-phosphate  (cytosol)

229. fatty-acid-CoA ligase (dodecanoate transport via vectoral Co-A coupling) (rxn08449), EC 6.2.1.3
   ATP + CoA + H+ + ddca -> PPi + AMP + Lauroyl-CoA  (cytosol)

230. fatty-acid-CoA ligase (octadecenoate transport via vectoral Co-A coupling) (rxn08455), EC 6.2.1.3
   ATP + CoA + H+ + octadecenoate -> PPi + AMP + Octadecenoyl-CoA  (cytosol)

231. Lysophospholipase L1 (2-acylglycerophosphotidate, n-C14:1) (periplasm) (rxn08798), EC 3.1.1.5
   H2O + 1-tetradec-7-enoyl-sn-glycerol 3-phosphate -> H+ + Glycerol-3-phosphate + tetradecenoate  (cytosol)

232. fatty-acid-CoA ligase (tetradecenoate transport via vectoral Co-A coupling) (rxn08451), EC 6.2.1.3
   ATP + CoA + H+ + tetradecenoate -> PPi + AMP + Tetradecenoyl-CoA  (cytosol)

233. cysteine synthase (Thiosulfate) (rxn05733), EC 4.2.99.8, 2.5.1.47, 2.5.1.49
   H2S2O3 + O-Acetyl-L-serine + trdrd -> Acetate + Sulfite + L-Cysteine + trdox  (cytosol)

234. Secondary_alcohol:NAD+ oxidoreductase (rxn05872), EC 1.1.1.1
   NADH + H+ + Ketone -> NAD + Secondary alcohol  (cytosol)

235. Aldehyde:oxygen oxidoreductase (rxn05881), EC 1.2.3.1
   H2O + O2 + RCHO -> H2O2 + Carboxylic acid + H+  (cytosol)

236. Dethiobiotin:sulfur sulfurtransferase (rxn05927), EC 2.8.1.6
   2 S-Adenosyl-L-methionine + S + Dethiobiotin -> 2 L-Methionine + BIOT + 2 5'-Deoxyadenosine  (cytosol)

237. Formate acetyltransferase-glycine (rxn06768), EC 1.97.1.4
   S-Adenosyl-L-methionine + Dihydroflavodoxin + [Formate C-acetyltransferase]-glycine <-> L-Methionine + 5'-Deoxyadenosine + Flavodoxin semiquinone + [Formate C-acetyltransferase]-glycin-2-yl radical  (cytosol)

238. 2-Lysophosphatidylcholine acylhydrolase (rxn05962), EC 3.1.1.5
   2 H2O + Lecithin -> 2 Carboxylic acid + 2 H+ + Glycerophosphocholine  (cytosol)

239. (S)-2-Hydroxy-acid:oxygen 2-oxidoreductase (rxn05979), EC 1.1.3.15
   O2 + (S)-2-Hydroxyacid -> H2O2 + 2-Oxo acid  (cytosol)

240. rxn05778, EC 1.4.1.1, 1.4.1.2, 1.4.1.3, 1.4.1.4, 1.4.1.5, 1.4.1.7, 1.4.1.8, 1.4.1.9, 1.4.1.10, 1.4.1.12, 1.4.1.15, 1.4.1.19, 1.4.1.20
   NADH + NH3 + 2-Oxo acid -> H2O + NAD + alpha-Amino acid  (cytosol)

241. rxn05779, EC 1.4.1.1, 1.4.1.2, 1.4.1.3, 1.4.1.4, 1.4.1.5, 1.4.1.7, 1.4.1.8, 1.4.1.9, 1.4.1.10, 1.4.1.12, 1.4.1.15, 1.4.1.19, 1.4.1.20
   NADPH + NH3 + 2-Oxo acid -> H2O + NADP + alpha-Amino acid  (cytosol)

242. acyl-[acyl-carrier-protein]:NAD+ oxidoreductase (rxn05994), EC 1.3.1.9
   NADH + H+ + trans-2,3-Dehydroacyl-[acyl-carrier protein] -> NAD + Acyl-[acyl-carrier protein]  (cytosol)

243. NADH:ubiquinone oxidoreductase (rxn06108), EC 1.6.5.3
   NADH + H+ + Q -> NAD + QH2  (cytosol)

244. Protein glutamine amidohydrolase (rxn06194), EC 3.5.1.44
   H2O + Protein glutamine -> NH3 + Protein glutamate  (cytosol)

245. rxn06285, EC 2.1.1.72
   S-Adenosyl-L-methionine + DNA adenine -> S-Adenosyl-homocysteine + H+ + DNA 6-methylaminopurine  (cytosol)

246. tRNA-uridine uracilmutase (rxn06298), EC 5.4.99.12
   tRNA uridine -> tRNA pseudouridine  (cytosol)

247. alpha-L-fucoside fucohydrolase (rxn06328), EC 3.2.1.51
   H2O + alpha-L-Fucoside -> Alcohol + L-Fucose  (cytosol)

248. thiol-containing-reductant:hydroperoxide oxidoreductase (rxn12013), EC 1.11.1.15
   H2O + Alcohol + R-S-S-R -> 2 RSH + ROOH  (cytosol)

249. thiol-containing-reductant:hydroperoxide oxidoreductase (rxn07199), EC 1.11.1.15
   2 RSH + ROOH <-> H2O + ROH + R-S-S-R  (cytosol)

250. (3R)-3-Hydroxyacyl-CoA hydro-lyase (rxn06347), EC 4.2.1.17
   (R)-3-Hydroxyacyl-CoA <-> H2O + cis-2,3-Dehydroacyl-CoA  (cytosol)

251. rxn06394, EC 3.2.1.18
   H2O + GM3 -> Neu5Ac + LacCer  (cytosol)

252. tRNA-guanine:queuine tRNA-ribosyltransferase (rxn06485), EC 2.4.2.29
   Base Q + tRNA guanine -> H+ + Guanine + tRNA queuine  (cytosol)

253. (S)-2-haloacid halidohydrolase (rxn06500), EC 3.8.1.2, 3.8.1.10
   H2O + (S)-2-Haloacid <-> 2 H+ + Halide + (R)-2-Hydroxyacid  (cytosol)

254. UDPglucose:poly(glycerol-phosphate) alpha-D-glucosyltransferase (rxn06565), EC 2.4.1.52
   UDP-glucose + (Glycerophosphate)n <-> UDP + alpha-D-Glucosylpoly(glycerol phosphate)  (cytosol)

255. S-(2-Hydroxyacyl)glutathione hydrolase (rxn06584), EC 3.1.2.6
   H2O + S-(2-Hydroxyacyl)glutathione -> GSH + 2-Hydroxy carboxylate  (cytosol)

256. Aminoacyl-tRNA aminoacylhydrolase (rxn06624), EC 3.1.1.29
   H2O + N-Substituted aminoacyl-tRNA -> H+ + tRNA + N-Substituted amino acid  (cytosol)

257. 2'-Deoxyribonucleoside triphosphate:oxydized-thioredoxin (rxn06648), EC 1.17.4.2
   Ribonucleoside triphosphate + trdrd -> H2O + 2'-Deoxyribonucleoside triphosphate + trdox  (cytosol)

258. rxn06760, EC 3.2.1.18
   H2O + GD1a -> Neu5Ac + GM1  (cytosol)

259. D-Galactosyl-N-acetyl-D-galactosaminyl-(N-acetylneuraminyl)-D- (rxn06751), EC 3.2.1.23
   H2O + GM1 -> Galactose + GM2  (cytosol)

260. rxn06752, EC 3.2.1.18
   H2O + GM2 -> Neu5Ac + GA2  (cytosol)

261. Cyanoglycoside glucohydrolase (rxn06823), EC 3.2.1.21
   H2O + Cyanoglycoside -> D-Glucose + Cyanohydrin  (cytosol)

262. rxn06889, EC 1.1.1.1
   cis-3-Chloro-2-propene-1-ol -> 2 H+ + cis-3-Chloroallyl aldehyde  (cytosol)

263. Formyl-L-methionyl peptide amidohydrolase (rxn06947), EC 3.5.1.88
   H2O + Formyl-L-methionyl peptide <-> Formate + H+ + Methionyl peptide  (cytosol)

264. rxn07056, EC 3.5.1.1, 3.5.1.2, 3.5.1.3, 3.5.1.4, 3.5.1.5, 3.5.1.6, 3.5.1.12, 3.5.1.19, 3.5.1.20, 3.5.1.29, 3.5.1.30, 3.5.1.35, 3.5.1.38, 3.5.1.42, 3.5.1.43, 3.5.1.44
   H2O + Amide -> NH3 + Carboxylic acid  (cytosol)

265. n-alkanal:NAD+ 2-oxidoreductase (rxn07246), EC 1.3.1.74
   NAD + n-Alkanal <-> NADH + H+ + Alk-2-enal  (cytosol)

266. n-alkanal:NADP+ 2-oxidoreductase (rxn07247), EC 1.3.1.74
   NADP + n-Alkanal <-> NADPH + H+ + Alk-2-enal  (cytosol)

267. rxn07846, EC 4.6.1.-
   2 GTP <-> 2 PPi + cdiGMP  (cytosol)

268. 3-oxoacyl-[acyl-carrier-protein] reductase (n-C12:1) (rxn07987), EC 1.1.1.100
   NADPH + H+ + 3-oxo-cis-dodec-5-enoyl-[acyl-carrier protein] -> NADP + (R)-3-hydroxy-cis-dodec-5-enoyl-[acyl-carrier protein]  (cytosol)

269. 3-oxoacyl-[acyl-carrier-protein] reductase (n-C14:1) (rxn07989), EC 1.1.1.100
   NADPH + H+ + 3-oxo-cis-myristol-7-eoyl-[acyl-carrier protein] -> NADP + (R)-3-hydroxy-cis-myristol-7-eoyl-[acyl-carrier protein]  (cytosol)

270. 3-oxoacyl-[acyl-carrier-protein] reductase (n-C16:1) (rxn07991), EC 1.1.1.100
   NADPH + H+ + 3-oxo-cis-palm-9-eoyl-[acyl-carrier protein] -> NADP + (R)-3-hydroxy-cis-palm-9-eoyl-[acyl-carrier protein]  (cytosol)

271. 3-oxoacyl-[acyl-carrier-protein] reductase (n-C18:0) (rxn07992), EC 1.1.1.100
   NADPH + H+ + 3-Oxooctadecanoyl-[acyl-carrier protein] -> NADP + R-3-Hydroxyoctadecanoyl-acyl-carrierprotein-  (cytosol)

272. 3-oxoacyl-[acyl-carrier-protein] reductase (n-C18:1) (rxn07993), EC 1.1.1.100
   NADPH + H+ + 3-oxo-cis-vacc-11-enoyl-[acyl-carrier protein] -> NADP + (R)-3-hydroxy-cis-vacc-11-enoyl-[acyl-carrier protein]  (cytosol)

273. 3-oxoacyl-[acyl-carrier-protein] reductase (n-C4:0) (rxn07994), EC 1.1.1.100
   NADPH + H+ + Acetoacetyl-ACP -> NADP + (R)-3-Hydroxyacyl-[acyl-carrier protein]  (cytosol)

274. Arbutin 6-phosphate glucohydrolase (rxn08025), EC 3.2.1.86
   H2O + Arbutin-6P -> D-glucose-6-phosphate + Quinol  (cytosol)

275. 4-amino-2-methyl-5-phosphomethylpyrimidine synthetase (rxn08131)
   H2O + NAD + AIR -> NADH + 2 Formate + 4 H+ + 4-Amino-5-phosphomethyl-2-methylpyrimidine  (cytosol)

276. Biotin synthase (rxn08180), EC 2.8.1.6
   S-Adenosyl-L-methionine + S + Dethiobiotin -> L-Methionine + H+ + BIOT + 5'-Deoxyadenosine  (cytosol)

277. diacylglycerol kinase (n-C12:0) (rxn08294), EC 2.7.1.107
   ATP + 1,2-Diacyl-sn-glycerol didodecanoyl -> ADP + 1,2-didodecanoyl-sn-glycerol 3-phosphate  (cytosol)

278. diacylglycerol kinase (n-C14:0) (rxn08295), EC 2.7.1.107
   ATP + 1,2-Diacyl-sn-glycerol ditetradecanoyl -> ADP + 1,2-ditetradecanoyl-sn-glycerol 3-phosphate  (cytosol)

279. diacylglycerol kinase (n-C14:1) (rxn08296), EC 2.7.1.107
   ATP + 1,2-Diacyl-sn-glycerol ditetradec-7-enoyl -> ADP + 1,2-ditetradec-7-enoyl-sn-glycerol 3-phosphate  (cytosol)

280. diacylglycerol kinase (n-C16:0) (rxn08297), EC 2.7.1.107
   ATP + 1,2-Diacyl-sn-glycerol dihexadecanoyl -> ADP + 1,2-dihexadecanoyl-sn-glycerol 3-phosphate  (cytosol)

281. diacylglycerol kinase (n-C16:1) (rxn08298), EC 2.7.1.107
   ATP + 1,2-Diacyl-sn-glycerol dihexadec-9-enoyl -> ADP + 1,2-dihexadec-9-enoyl-sn-glycerol 3-phosphate  (cytosol)

282. diacylglycerol kinase (n-C18:0) (rxn08299), EC 2.7.1.107
   ATP + 1,2-Diacyl-sn-glycerol dioctadecanoyl -> ADP + 1,2-dioctadecanoyl-sn-glycerol 3-phosphate  (cytosol)

283. diacylglycerol kinase (n-C18:1) (rxn08300), EC 2.7.1.107
   ATP + 1,2-Diacyl-sn-glycerol dioctadec-11-enoyl -> ADP + 1,2-dioctadec-11-enoyl-sn-glycerol 3-phosphate  (cytosol)

284. enoyl-[acyl-carrier-protein] reductase (NADH) (n-C12:1) (rxn08386), EC 1.3.1.9
   NADH + H+ + trans-3-cis-5-dodecenoyl-[acyl-carrier protein] -> NAD + cis-dodec-5-enoyl-[acyl-carrier protein]  (cytosol)

285. enoyl-[acyl-carrier-protein] reductase (NADH) (n-C14:1) (rxn08390), EC 1.3.1.9
   NADH + H+ + trans-3-cis-7-myristoleoyl-[acyl-carrier protein] -> NAD + Tetradecenoyl-ACP  (cytosol)

286. fatty-acyl-ACP hydrolase (rxn08435), EC 3.1.2.14
   H2O + Tetradecenoyl-ACP -> H+ + ACP + tetradecenoate  (cytosol)

287. enoyl-[acyl-carrier-protein] reductase (NADH) (n-C16:1) (rxn08394), EC 1.3.1.9
   NADH + H+ + trans-3-cis-9-palmitoleoyl-[acyl-carrier protein] -> NAD + Hexadecenoyl-ACP  (cytosol)